411484.0 (lanl/friendlyNets): Starch and sucrose metabolism
Organism: Clostridium sp. SS2/1
5 reactions and 7 genes.
The model file names no subsystems; reactions are grouped by the subsystem or pathway that their identifiers have in BiGG, VMH, KEGG or MetaCyc, so a group may be only a fragment of its pathway.

reaction | equation | compartment | EC | gene rule | PMID
rxn00022_c0: maltose glucohydrolase | H2O + Maltose → 2 D-Glucose | cytosol | 3.2.1.20 | WP_268061069.1 | -
rxn01132_c0: Maltose:phosphate 1-beta-D-glucosyltransferase | Phosphate + Maltose ⇌ beta-D-Glucose 1-phosphate + D-Glucose | cytosol | 2.4.1.8 | WP_268059876.1 or WP_268061066.1 | -
rxn00606_c0: alpha,alpha-Trehalose-6-phosphate phosphoglucohydrolase | Trehalose 6-phosphate + H2O ⇌ D-glucose-6-phosphate + D-Glucose | cytosol | 3.2.1.122, 3.2.1.93 | WP_268062892.1 | -
rxn00695_c0: ATP:alpha-D-glucose-1-phosphate adenylyltransferase | ATP + Glucose-1-phosphate → ADPglucose + PPi | cytosol | 2.7.7.27 | WP_268062619.1 and WP_268062618.1 | -
rxn00222_c0: cellobiose glucohydrolase | CELB + H2O → 2 D-Glucose | cytosol | 3.2.1.21, 3.2.1.74 | WP_268060525.1 | -

Genes: WP_268061069.1, WP_268062619.1, WP_268062618.1, WP_268059876.1, WP_268061066.1, WP_268062892.1, WP_268060525.1